2-Oxocarboxylic acid metabolism - Salmonella enterica subsp. enterica serovar Newport USMARC-S3124.1
KEGG pathway senn01210
Organism: Salmonella enterica subsp. enterica serovar Newport USMARC-S3124.1 (Prokaryotes > Bacteria > Enterobacteria > Salmonella)
Genes are placed on KEGG's reference pathway by orthology. The organism may not use every step.
Class: Pathway map

2-Oxocarboxylic acids, also called 2-oxo acids and alpha-keto acids, are the most elementary set of metabolites that includes pyruvate (2-oxopropanoate), 2-oxobutanoate, oxaloacetate (2-oxosuccinate) and 2-oxoglutarate. This diagram illustrates the architecture of chain extension and modification reaction modules for 2-oxocarboxylic acids. The chain extension module RM001 is a tricarboxylic pathway where acetyl-CoA derived carbon is used to extend the chain length by one. The chain modification modules RM002 (including RM032) and RM033, together with a reductive amination step (RC00006 or RC00036), generate basic and branched-chain amino acids, respectively. The modification module RM030 is used in the biosynthesis of glucosinolates, a class of plant secondary metabolites, for conversion to oxime followed by addition of thio-glucose moiety. Furthermore, the chain extension from 2-oxoadipate to 2-oxosuberate is followed by coenzyme B biosynthesis in methonogenic archaea.

Valine/isoleucine biosynthesis, pyruvate => valine / 2-oxobutanoate => isoleucine (module M00019, complete in this genome):
Step 1: Pyruvate => (S)-2-Acetolactate. (S)-2-Acetolactate + CO2 <=> 2 Pyruvate (R00226, EC 2.2.1.6). Catalysed by acetolactate synthase I/II/III large subunit: SN31241_10990, SN31241_48190, SN31241_800; acetolactate synthase I/III small subunit: SN31241_11000, SN31241_810; acetolactate synthase II small subunit: SN31241_48180.
Step 2: (S)-2-Acetolactate <=> 3-Hydroxy-3-methyl-2-oxobutanoic acid (R05071, EC 1.1.1.86). Catalysed by ketol-acid reductoisomerase: SN31241_48110.
Step 3: 3-Hydroxy-3-methyl-2-oxobutanoic acid => (R)-2,3-Dihydroxy-3-methylbutanoate. (R)-2,3-Dihydroxy-3-methylbutanoate + NADP+ <=> 3-Hydroxy-3-methyl-2-oxobutanoic acid + NADPH + H+ (R04440, EC 1.1.1.86). Catalysed by ketol-acid reductoisomerase: SN31241_48110.
* Alternative to steps 2-3: (S)-2-Acetolactate => (R)-2,3-Dihydroxy-3-methylbutanoate. (R)-2,3-Dihydroxy-3-methylbutanoate + NADP+ <=> (S)-2-Acetolactate + NADPH + H+ (R04439, EC 1.1.1.86). Catalysed by ketol-acid reductoisomerase: SN31241_48110.
Step 4: (R)-2,3-Dihydroxy-3-methylbutanoate => 3-Methyl-2-oxobutanoic acid. (R)-2,3-Dihydroxy-3-methylbutanoate <=> 3-Methyl-2-oxobutanoic acid + H2O (R04441, EC 4.2.1.9). Catalysed by dihydroxy-acid dehydratase: SN31241_3620, SN31241_48160.
Step 5: 3-Methyl-2-oxobutanoic acid <=> L-Valine. L-Valine + 2-Oxoglutarate <=> 3-Methyl-2-oxobutanoic acid + L-Glutamate (R01214, EC 2.6.1.42). Catalysed by branched-chain amino acid aminotransferase: SN31241_48170.
Step 6: New starting compound: 2-Oxobutanoate => (S)-2-Aceto-2-hydroxybutanoate. Pyruvate + 2-Oxobutanoate <=> (S)-2-Aceto-2-hydroxybutanoate + CO2 (R08648, EC 2.2.1.6). Catalysed by acetolactate synthase I/II/III large subunit: SN31241_10990, SN31241_48190, SN31241_800; acetolactate synthase I/III small subunit: SN31241_11000, SN31241_810; acetolactate synthase II small subunit: SN31241_48180.
Step 7: (S)-2-Aceto-2-hydroxybutanoate <=> (R)-3-Hydroxy-3-methyl-2-oxopentanoate (R05069, EC 1.1.1.86). Catalysed by ketol-acid reductoisomerase: SN31241_48110.
Step 8: (R)-3-Hydroxy-3-methyl-2-oxopentanoate => (R)-2,3-Dihydroxy-3-methylpentanoate. (R)-2,3-Dihydroxy-3-methylpentanoate + NADP+ <=> (R)-3-Hydroxy-3-methyl-2-oxopentanoate + NADPH + H+ (R05068, EC 1.1.1.86). Catalysed by ketol-acid reductoisomerase: SN31241_48110.
Step 9: (R)-2,3-Dihydroxy-3-methylpentanoate => (S)-3-Methyl-2-oxopentanoic acid. (R)-2,3-Dihydroxy-3-methylpentanoate <=> (S)-3-Methyl-2-oxopentanoic acid + H2O (R05070, EC 4.2.1.9). Catalysed by dihydroxy-acid dehydratase: SN31241_3620, SN31241_48160.
Step 10: (S)-3-Methyl-2-oxopentanoic acid <=> L-Isoleucine. L-Isoleucine + 2-Oxoglutarate <=> (S)-3-Methyl-2-oxopentanoic acid + L-Glutamate (R02199, EC 2.6.1.42). Catalysed by branched-chain amino acid aminotransferase: SN31241_48170.

Citrate cycle, first carbon oxidation, oxaloacetate => 2-oxoglutarate (module M00010, complete in this genome):
Step 1: Oxaloacetate + Acetyl-CoA => Citrate. Citrate + CoA <=> Acetyl-CoA + H2O + Oxaloacetate (R00351, EC 2.3.3.1, 2.3.3.5). Catalysed by citrate synthase: SN31241_17300; 2-methylcitrate synthase: SN31241_13650.
Step 2: Citrate => Isocitrate. Citrate <=> cis-Aconitate + H2O (R01325, EC 4.2.1.3). Catalysed by aconitate hydratase: SN31241_27940; aconitate hydratase 2 / 2-methylisocitrate dehydratase: SN31241_11450. Then: Isocitrate <=> cis-Aconitate + H2O (R01900, EC 4.2.1.3). Catalysed by aconitate hydratase: SN31241_27940; aconitate hydratase 2 / 2-methylisocitrate dehydratase: SN31241_11450. Alternatively: Citrate <=> Isocitrate (R01324, EC 4.2.1.3). Catalysed by aconitate hydratase: SN31241_27940; aconitate hydratase 2 / 2-methylisocitrate dehydratase: SN31241_11450.
Step 3: Isocitrate => 2-Oxoglutarate. Isocitrate + NADP+ <=> Oxalosuccinate + NADPH + H+ (R01899, EC 1.1.1.42). Catalysed by isocitrate dehydrogenase: SN31241_23060. Then: Oxalosuccinate <=> 2-Oxoglutarate + CO2 (R00268, EC 1.1.1.42). Catalysed by isocitrate dehydrogenase: SN31241_23060. Alternatively: Isocitrate + NADP+ <=> 2-Oxoglutarate + CO2 + NADPH + H+ (R00267, EC 1.1.1.42). Catalysed by isocitrate dehydrogenase: SN31241_23060.

Ornithine biosynthesis, glutamate => ornithine (module M00028, complete in this genome):
Step 1: L-Glutamate => N-Acetyl-L-glutamate. Acetyl-CoA + L-Glutamate <=> CoA + N-Acetyl-L-glutamate (R00259, EC 2.3.1.1). Catalysed by amino-acid N-acetyltransferase: SN31241_41020.
Step 2: N-Acetyl-L-glutamate => N-Acetyl-L-glutamate 5-phosphate. ATP + N-Acetyl-L-glutamate <=> ADP + N-Acetyl-L-glutamate 5-phosphate (R02649, EC 2.7.2.8). Catalysed by acetylglutamate kinase: SN31241_45640.
Step 3: N-Acetyl-L-glutamate 5-phosphate => N-Acetyl-L-glutamate 5-semialdehyde. N-Acetyl-L-glutamate 5-semialdehyde + Orthophosphate + NADP+ <=> N-Acetyl-L-glutamate 5-phosphate + NADPH + H+ (R03443, EC 1.2.1.38). Catalysed by N-acetyl-gamma-glutamyl-phosphate reductase: SN31241_45650.
Step 4: N-Acetyl-L-glutamate 5-semialdehyde => N-Acetylornithine. N-Acetylornithine + 2-Oxoglutarate <=> N-Acetyl-L-glutamate 5-semialdehyde + L-Glutamate (R02283, EC 2.6.1.11). Catalysed by acetylornithine/N-succinyldiaminopimelate aminotransferase: SN31241_4200.
Step 5: N-Acetylornithine => L-Ornithine. N-Acetylornithine + H2O <=> Acetate + L-Ornithine (R00669, EC 3.5.1.16). Catalysed by acetylornithine deacetylase: SN31241_45660.

Leucine biosynthesis, 2-oxoisovalerate => 2-oxoisocaproate (module M00432, complete in this genome):
Step 1: 3-Methyl-2-oxobutanoic acid + Acetyl-CoA => alpha-Isopropylmalate. alpha-Isopropylmalate + CoA <=> Acetyl-CoA + 3-Methyl-2-oxobutanoic acid + H2O (R01213, EC 2.3.3.13). Catalysed by 2-isopropylmalate synthase: SN31241_10970.
Step 2: alpha-Isopropylmalate => (2R,3S)-3-Isopropylmalate. alpha-Isopropylmalate <=> 2-Isopropylmaleate + H2O (R03968, EC 4.2.1.33). Catalysed by 3-isopropylmalate/(R)-2-methylmalate dehydratase large subunit: SN31241_10950, SN31241_13260; 3-isopropylmalate/(R)-2-methylmalate dehydratase small subunit: SN31241_10940, SN31241_13270. Then: (2R,3S)-3-Isopropylmalate <=> 2-Isopropylmaleate + H2O (R04001, EC 4.2.1.33). Catalysed by 3-isopropylmalate/(R)-2-methylmalate dehydratase large subunit: SN31241_10950, SN31241_13260; 3-isopropylmalate/(R)-2-methylmalate dehydratase small subunit: SN31241_10940, SN31241_13270.
Step 3: (2R,3S)-3-Isopropylmalate => 4-Methyl-2-oxopentanoate. (2R,3S)-3-Isopropylmalate + NAD+ <=> (2S)-2-Isopropyl-3-oxosuccinate + NADH + H+ (R04426, EC 1.1.1.85). Catalysed by 3-isopropylmalate dehydrogenase: SN31241_10960. Then: 4-Methyl-2-oxopentanoate + CO2 <=> (2S)-2-Isopropyl-3-oxosuccinate (R01652). Non-enzymatic.

Pyruvate oxidation, pyruvate => acetyl-CoA (module M00307, complete in this genome):
Step 1: Pyruvate + Thiamin diphosphate => 2-(alpha-Hydroxyethyl)thiamine diphosphate. Pyruvate + Thiamin diphosphate <=> 2-(alpha-Hydroxyethyl)thiamine diphosphate + CO2 (R00014, EC 1.2.4.1, 2.2.1.6). Catalysed by pyruvate dehydrogenase E1 component: SN31241_11380; acetolactate synthase I/II/III large subunit: SN31241_10990, SN31241_48190, SN31241_800; acetolactate synthase I/III small subunit: SN31241_11000, SN31241_810; acetolactate synthase II small subunit: SN31241_48180.
Step 2: 2-(alpha-Hydroxyethyl)thiamine diphosphate + Enzyme N6-(lipoyl)lysine <=> [Dihydrolipoyllysine-residue acetyltransferase] S-acetyldihydrolipoyllysine + Thiamin diphosphate (R03270, EC 1.2.4.1). Catalysed by pyruvate dehydrogenase E1 component: SN31241_11380.
Step 3: [Dihydrolipoyllysine-residue acetyltransferase] S-acetyldihydrolipoyllysine => Acetyl-CoA + Enzyme N6-(dihydrolipoyl)lysine. Acetyl-CoA + Enzyme N6-(dihydrolipoyl)lysine <=> CoA + [Dihydrolipoyllysine-residue acetyltransferase] S-acetyldihydrolipoyllysine (R02569, EC 2.3.1.12). Catalysed by pyruvate dehydrogenase E2 component (dihydrolipoyllysine-residue acetyltransferase): SN31241_11390.
* Alternative to steps 1-3: Pyruvate => Acetyl-CoA. Pyruvate + CoA + NAD+ <=> Acetyl-CoA + CO2 + NADH + H+ (R00209, EC 1.2.1.104). Catalysed by pyruvate dehydrogenase E1 component: SN31241_11380; dihydrolipoyl dehydrogenase: SN31241_11400; pyruvate dehydrogenase E2 component (dihydrolipoyllysine-residue acetyltransferase): SN31241_11390. Alternatively: 2 Reduced ferredoxin + Acetyl-CoA + CO2 + 2 H+ <=> 2 Oxidized ferredoxin + Pyruvate + CoA (R01196, EC 1.2.7.1). Catalysed by pyruvate-ferredoxin/flavodoxin oxidoreductase: SN31241_27280. Alternatively: Pyruvate + CoA + Oxidized flavodoxin <=> Acetyl-CoA + CO2 + Reduced flavodoxin (R10866, EC 1.2.8.1). Catalysed by pyruvate-ferredoxin/flavodoxin oxidoreductase: SN31241_27280.
Step 4: Enzyme N6-(dihydrolipoyl)lysine => Enzyme N6-(lipoyl)lysine. Enzyme N6-(dihydrolipoyl)lysine + NAD+ <=> Enzyme N6-(lipoyl)lysine + NADH + H+ (R07618, EC 1.8.1.4). Catalysed by dihydrolipoyl dehydrogenase: SN31241_11400.

Isoleucine biosynthesis, pyruvate => 2-oxobutanoate (module M00535, partly present):
Step 1: Pyruvate => (R)-2-Methylmalate. Reaction R07399. No gene is listed for this step.
Step 2: (R)-2-Methylmalate => 2-Methylmaleate. (R)-2-Methylmalate <=> 2-Methylmaleate + H2O (R03896, EC 4.2.1.35). Catalysed by 3-isopropylmalate/(R)-2-methylmalate dehydratase large subunit: SN31241_10950, SN31241_13260; 3-isopropylmalate/(R)-2-methylmalate dehydratase small subunit: SN31241_10940, SN31241_13270.
Step 3: 2-Methylmaleate => D-erythro-3-Methylmalate. 2-Methylmaleate + H2O <=> D-erythro-3-Methylmalate (R03898, EC 4.2.1.35). Catalysed by 3-isopropylmalate/(R)-2-methylmalate dehydratase large subunit: SN31241_10950, SN31241_13260; 3-isopropylmalate/(R)-2-methylmalate dehydratase small subunit: SN31241_10940, SN31241_13270.
Step 4: D-erythro-3-Methylmalate => 2-Oxobutanoate. 2-Oxobutanoate + CO2 + NADH + H+ <=> D-erythro-3-Methylmalate + NAD+ (R00994, EC 1.1.1.85). Catalysed by 3-isopropylmalate dehydrogenase: SN31241_10960.

Further reactions:
* L-Aspartate => 4-Phospho-L-aspartate. ATP + L-Aspartate <=> ADP + 4-Phospho-L-aspartate (R00480, EC 2.7.2.4). Catalysed by aspartate kinase: SN31241_5370.
* 4-Phospho-L-aspartate => L-Aspartate 4-semialdehyde. L-Aspartate 4-semialdehyde + Orthophosphate + NADP+ <=> 4-Phospho-L-aspartate + NADPH + H+ (R02291, EC 1.2.1.11). Catalysed by aspartate-semialdehyde dehydrogenase: SN31241_3540.
* 2-Oxoglutarate <=> L-Glutamate. L-Alanine + 2-Oxoglutarate <=> Pyruvate + L-Glutamate (R00258, EC 2.6.1.2). Catalysed by alanine-synthesizing transaminase: SN31241_34360.
* Links 2-Oxoglutarate + L-Phenylalanine and L-Glutamate + Phenylpyruvate. L-Phenylalanine + 2-Oxoglutarate <=> Phenylpyruvate + L-Glutamate (R00694, EC 2.6.1.1). Catalysed by aspartate aminotransferase: SN31241_20110.
* Links 2-Oxoglutarate + L-Tyrosine and L-Glutamate + 3-(4-Hydroxyphenyl)pyruvate. L-Tyrosine + 2-Oxoglutarate <=> 3-(4-Hydroxyphenyl)pyruvate + L-Glutamate (R00734, EC 2.6.1.1). Catalysed by aspartate aminotransferase: SN31241_20110.
* 2-Oxoglutarate => Succinyl-CoA. 2-Oxoglutarate + CoA + NAD+ <=> Succinyl-CoA + CO2 + NADH + H+ (R08549, EC 1.2.1.105). Catalysed by 2-oxoglutarate dehydrogenase E1 component: SN31241_17350; dihydrolipoyl dehydrogenase: SN31241_11400; 2-oxoglutarate dehydrogenase E2 component (dihydrolipoamide succinyltransferase): SN31241_17360.
* 2-Oxoadipate => Glutaryl-CoA. 2-Oxoadipate + CoA + NAD+ <=> Glutaryl-CoA + CO2 + NADH + H+ (R01933, EC 1.2.1.-). Catalysed by dihydrolipoyl dehydrogenase: SN31241_11400; 2-oxoglutarate dehydrogenase E2 component (dihydrolipoamide succinyltransferase): SN31241_17360.
* 3-Methyl-2-oxobutanoic acid => 2-Methylpropanoyl-CoA. 3-Methyl-2-oxobutanoic acid + CoA + NAD+ <=> 2-Methylpropanoyl-CoA + CO2 + NADH + H+ (R01210, EC 1.2.1.25). Catalysed by dihydrolipoyl dehydrogenase: SN31241_11400.
* 2-Oxobutanoate <=> (S)-2-Aminobutanoate. (S)-2-Aminobutanoate + 2-Oxoglutarate <=> 2-Oxobutanoate + L-Glutamate (R10991, EC 2.6.1.42). Catalysed by branched-chain amino acid aminotransferase: SN31241_48170.
* (S)-3-Methyl-2-oxopentanoic acid => (S)-2-Methylbutanoyl-CoA. (S)-3-Methyl-2-oxopentanoic acid + CoA + NAD+ <=> (S)-2-Methylbutanoyl-CoA + CO2 + NADH + H+ (R03171, EC 1.2.1.25). Catalysed by dihydrolipoyl dehydrogenase: SN31241_11400.
* Oxaloacetate <=> L-Aspartate. L-Aspartate + 2-Oxoglutarate <=> Oxaloacetate + L-Glutamate (R00355, EC 2.6.1.1). Catalysed by aspartate aminotransferase: SN31241_20110.
* alpha-Isopropylmalate => (2R,3S)-3-Isopropylmalate. (2R,3S)-3-Isopropylmalate <=> alpha-Isopropylmalate (R10170, EC 4.2.1.33). Catalysed by 3-isopropylmalate/(R)-2-methylmalate dehydratase large subunit: SN31241_10950, SN31241_13260; 3-isopropylmalate/(R)-2-methylmalate dehydratase small subunit: SN31241_10940, SN31241_13270.
* (2R,3S)-3-Isopropylmalate => 4-Methyl-2-oxopentanoate. (2R,3S)-3-Isopropylmalate + NAD+ <=> 4-Methyl-2-oxopentanoate + CO2 + NADH + H+ (R10052, EC 1.1.1.85). Catalysed by 3-isopropylmalate dehydrogenase: SN31241_10960.
* 4-Methyl-2-oxopentanoate <=> L-Leucine. L-Leucine + 2-Oxoglutarate <=> 4-Methyl-2-oxopentanoate + L-Glutamate (R01090, EC 2.6.1.42). Catalysed by branched-chain amino acid aminotransferase: SN31241_48170.
* 4-Methyl-2-oxopentanoate => 3-Methylbutanoyl-CoA. 4-Methyl-2-oxopentanoate + CoA + NAD+ <=> 3-Methylbutanoyl-CoA + CO2 + NADH + H+ (R01651, EC 1.2.1.25). Catalysed by dihydrolipoyl dehydrogenase: SN31241_11400.
* 2-(2'-Methylthio)ethylmalic acid <=> 3-(2'-Methylthio)ethylmalic acid (R08620, EC 4.2.1.170). Catalysed by 3-isopropylmalate/(R)-2-methylmalate dehydratase large subunit: SN31241_10950, SN31241_13260.
* Links 2-Oxo-5-methylthiopentanoic acid and Homomethionine. 2-Oxo-5-methylthiopentanoic acid + L-Amino acid <=> Homomethionine + 2-Oxo acid (R08622, EC 2.6.1.-). Catalysed by branched-chain amino acid aminotransferase: SN31241_48170.
* 2-(3'-Methylthio)propylmalic acid <=> 3-(3'-Methylthio)propylmalic acid (R08624, EC 4.2.1.170). Catalysed by 3-isopropylmalate/(R)-2-methylmalate dehydratase large subunit: SN31241_10950, SN31241_13260.
* Links 2-Oxo-6-methylthiohexanoic acid and Dihomomethionine. 2-Oxo-6-methylthiohexanoic acid + L-Amino acid <=> Dihomomethionine + 2-Oxo acid (R08626, EC 2.6.1.-). Catalysed by branched-chain amino acid aminotransferase: SN31241_48170.
* 2-(4'-Methylthio)butylmalic acid <=> 3-(4'-Methylthio)butylmalic acid (R08628, EC 4.2.1.170). Catalysed by 3-isopropylmalate/(R)-2-methylmalate dehydratase large subunit: SN31241_10950, SN31241_13260.
* 2-(5'-Methylthio)pentylmalic acid <=> 3-(5'-Methylthio)pentylmalic acid (R08634, EC 4.2.1.170). Catalysed by 3-isopropylmalate/(R)-2-methylmalate dehydratase large subunit: SN31241_10950, SN31241_13260.
* 2-(6'-Methylthio)hexylmalic acid <=> 3-(6'-Methylthio)hexylmalic acid (R08641, EC 4.2.1.170). Catalysed by 3-isopropylmalate/(R)-2-methylmalate dehydratase large subunit: SN31241_10950, SN31241_13260.
* 2-(7'-Methylthio)heptylmalic acid <=> 3-(7'-Methylthio)heptylmalic acid (R08645, EC 4.2.1.170). Catalysed by 3-isopropylmalate/(R)-2-methylmalate dehydratase large subunit: SN31241_10950, SN31241_13260.

Modules complete in this genome:
* Valine/isoleucine biosynthesis, pyruvate => valine / 2-oxobutanoate => isoleucine (M00019)
* Ornithine biosynthesis, glutamate => ornithine (M00028)
* Citrate cycle, first carbon oxidation, oxaloacetate => 2-oxoglutarate (M00010)
* Citrate cycle, second carbon oxidation, 2-oxoglutarate => oxaloacetate (M00011)
* Leucine biosynthesis, 2-oxoisovalerate => 2-oxoisocaproate (M00432)
* Pyruvate oxidation, pyruvate => acetyl-CoA (M00307)
